A KEGG organism pathway
Organism: Clostridium sp. LQ25 (Prokaryotes > Bacteria > Clostridia > Clostridium)
The steps and any description are KEGG's general ones. This genome's genes are matched to them by orthology.
Only part of this genome's gene assignments is listed here.

Genes:
  pfkA (ONV75_16610): 6-phosphofructokinase 1 [K00850; EC 2.7.1.11]
  ppk1 (ONV75_06070): polyphosphate kinase [K00937; EC 2.7.4.1]
  eno (ONV75_03140): enolase 1/2/3 [K01689; EC 4.2.1.11]
  eno (ONV75_17700): enolase 1/2/3 [K01689; EC 4.2.1.11]
  rho (ONV75_02380): transcription termination factor Rho [K03628]
  recQ (ONV75_11060): ATP-dependent DNA helicase RecQ [K03654; EC 5.6.2.4]
  recQ (ONV75_14115): ATP-dependent DNA helicase RecQ [K03654; EC 5.6.2.4]
  hfq (ONV75_09150): host factor-I protein [K03666]
  dnaK (ONV75_03910): molecular chaperone DnaK [K04043]
  groL (ONV75_01870): chaperonin GroEL [K04077; EC 5.6.1.7]
  ONV75_11090: DEAD/DEAH box helicase [K05592; EC 5.6.2.7]
  rnr (ONV75_03165): ribonuclease R [K12573; EC 3.1.13.1]
  ONV75_05950: ribonuclease J [K12574; EC 3.1.-.-]
  rny (ONV75_06535): ribonucrease Y [K18682; EC 3.1.-.-]

Name of this pathway: RNA degradation - Clostridium sp. LQ25
KEGG pathway clol03018
Class: Genetic Information Processing > Folding, sorting and degradation
